A KEGG organism pathway
Organism: Pseudarthrobacter sp. Fe7 (Prokaryotes > Bacteria > Actinomycetota > Pseudarthrobacter)
Derived from the reference map by orthology, which does not show that the pathway is active here.
Only part of this genome's gene assignments is listed here.

[Reactions]
(R)-2-Methylmalate <=> 2-Methylmaleate. (R)-2-Methylmalate <=> 2-Methylmaleate + H2O (R03896, EC 4.2.1.35). Catalysed by 3-isopropylmalate/(R)-2-methylmalate dehydratase small subunit: leuD (NG819_11730).
2-Methylmaleate <=> D-erythro-3-Methylmalate. 2-Methylmaleate + H2O <=> D-erythro-3-Methylmalate (R03898, EC 4.2.1.35). Catalysed by 3-isopropylmalate/(R)-2-methylmalate dehydratase small subunit: leuD.

This pathway is C5-Branched dibasic acid metabolism - Pseudarthrobacter sp. Fe7.
KEGG pathway psfe00660
Class: Metabolism > Carbohydrate metabolism
